AGORA2 Campylobacter coli Z156: Nucleotide sugar metabolism
Organism: Campylobacter coli Z156
6 reactions and 8 genes.

1. GTP:alpha-D-glucose-1-phosphate guanylyltransferase
   D-Glucose 1-phosphate + GTP + H+ => GDP-glucose + Diphosphate  (cytosol)
   Genes: CCO99_RS00280 or WP_002786549.1

2. CDP-3,6-dideoxy-D-glucose 2-epimerase
   CDP-3,6-dideoxy-D-glucose <=> CDP-3,6-dideoxy-D-mannose  (cytosol)
   Genes: CCO99_RS00410 or WP_032684299.1

3. ADP:glucose-1-phosphate adenylyltransferase
   ADP + D-Glucose 1-phosphate + H+ <=> ADP alpha-D-glucoside(2-) + phosphate  (cytosol)
   Genes: WP_002786537.1

4. Glucose-1-Phosphate Thymidylyltransferase, EC 2.7.7.24
   dTTP + D-Glucose 1-phosphate + H+ => dTDP-glucose(2-) + Diphosphate  (cytosol)

5. DTDPglucose 4, 6-Dehydratase, EC 4.2.1.46
   dTDP-glucose(2-) => dTDP-4-dehydro-6-deoxy-alpha-D-glucose(2-) + H2O  (cytosol)
   Genes: WP_002785668.1 or CCO99_RS07770

6. UDP-4-amino-4-deoxy-L-arabinose--oxoglutarate aminotransferase
   L-glutamate + UDP-4-ketopentose <=> 2-Oxoglutarate + UDP-4-amino-4-deoxy-L-arabinose  (cytosol)
   Genes: WP_002846989.1

Genes: CCO99_RS00280, WP_002786549.1, CCO99_RS00410, WP_032684299.1, WP_002786537.1, WP_002846989.1, WP_002785668.1, CCO99_RS07770